# Sulfur cycle - Salegentibacter sp. T436
KEGG pathway salt01320
Organism: Salegentibacter sp. T436 (Prokaryotes > Bacteria > Bacteroidota > Salegentibacter)
The steps and any description are KEGG's general ones. This genome's genes are matched to them by orthology.
Only part of this genome's gene assignments is listed here.
Class: Pathway map

Sulfur is one of the six most common chemical elements CHNOPS that constitute living organisms. This map shows a biogeochemical cycle of sulfur compounds and how different microorganisms are responsible for chemical transformations under different environments including atmospheric, hydrospheric and lithospheric environments. Details of chemical reactions and responsible enzymes are shown in map00920 for Sulfur metabolism. Here chemical transformations are represented by KEGG modules, including sulfur reduction from elemental sulfur to hydrogen sulfide by sulfur-reducing bacteria and archaea, sulfide oxidation from hydrogen sulfide to elemental sulfur by sulfur-oxidizing phototrophs, sulfur oxidataion from thiosulfate to sulfate by sulfur-oxidizing chemotrophs, dissimilatory sulfate reduction by sulfate-reducing bacteria and archaea, and assimilatory sulfate reduction by both prokaryotes and eukaryotes excluding animals.

Assimilatory sulfate reduction, sulfate => H2S (module M00176, complete in this genome)
(1) Sulfate => Adenylyl sulfate. ATP + Sulfate <=> Diphosphate + Adenylyl sulfate (R00529, EC 2.7.7.4). Catalysed by sulfate adenylyltransferase subunit 1: AO058_10610; sulfate adenylyltransferase subunit 2: AO058_10605.
(2) Adenylyl sulfate => 3'-Phosphoadenylyl sulfate. ATP + Adenylyl sulfate <=> ADP + 3'-Phosphoadenylyl sulfate (R00509, EC 2.7.1.25). Catalysed by adenylylsulfate kinase: AO058_10600.
(3) 3'-Phosphoadenylyl sulfate => Sulfite. Thioredoxin + 3'-Phosphoadenylyl sulfate <=> Thioredoxin disulfide + Sulfite + Adenosine 3',5'-bisphosphate (R02021, EC 1.8.4.8). Catalysed by phosphoadenosine phosphosulfate reductase: AO058_00905.
(4) Sulfite => Hydrogen sulfide. Hydrogen sulfide + 6 Oxidized ferredoxin + 3 H2O <=> Sulfite + 6 Reduced ferredoxin + 6 H+ (R00859, EC 1.8.7.1). Catalysed by sulfite reductase (ferredoxin): AO058_00900.

Further reactions
- Thiosulfate => Sulfate. Thiosulfate + 5 H2O + 8 Ferricytochrome c <=> 2 Sulfate + 8 Ferrocytochrome c + 10 H+ (R10151). Catalysed by S-sulfosulfanyl-L-cysteine sulfohydrolase: AO058_11520.

Modules complete in this genome
- Assimilatory sulfate reduction, sulfate => H2S (M00176)
